Fructose and mannose metabolism in Streptococcus agalactiae ILRI112
Subsystem of AGORA2 Streptococcus agalactiae ILRI112, a genome-scale metabolic model of Streptococcus agalactiae ILRI112, version 2.01. It holds 6 reactions and 8 genes.

1. D-Fructose 1-Phosphate D-Glyceraldehyde-3-Phosphate-Lyase, EC 4.1.2.13
   D-Fructose 1-phosphate ⇌ Dihydroxyacetone phosphate + D-Glyceraldehyde  (cytosol)
   Genes: SAIL_1890
   Rhea 30854; KEGG R02568; MetaNetX MNXR99460

2. Rhamnulose-1-phosphate aldolase, EC 4.1.2.19
   L-Rhamnulose 1-phosphate ⇌ Dihydroxyacetone phosphate + (S)-lactaldehyde  (cytosol)
   Genes: SAIL_5360
   MetaNetX MNXR84117

3. Hexokinase (D-Fructose:ATP), EC 2.7.1.1, 2.7.1.4
   ATP + D-Fructose → ADP + D-Fructose 6-phosphate + H+  (cytosol)
   Genes: SAIL_17460 or SAIL_17450
   KEGG R00867; MetaNetX MNXR100614

4. D-Fructose-6-phosphate D-erythrose-4-phosphate-lyase, EC 4.1.2.22
   D-Fructose 6-phosphate + phosphate → Acetyl phosphate + D-Erythrose 4-phosphate + H2O  (cytosol)
   Genes: SAIL_18620
   MetaNetX MNXR84793

5. Mannose-6-Phosphate Isomerase, EC 5.3.1.8
   D-Mannose 6-phosphate ⇌ D-Fructose 6-phosphate  (cytosol)
   Genes: SAIL_17050 or SAIL_17440
   KEGG R01819; MetaNetX MNXR101382

6. Alpha-galactosidase (EC 3.2.1.22)
   H2O + mannotriose (beta-1,4) ⇌ D-Galactose + Melibiose  (cytosol)
   Genes: SAIL_5440
   MetaNetX MNXR79744